Cholesterol metabolism in Streptococcus pneumoniae PCS8203
Subsystem of AGORA2 Streptococcus pneumoniae PCS8203, a genome-scale metabolic model of Streptococcus pneumoniae PCS8203, version 2.01. It holds 3 reactions and 2 genes.

- Dimethylallyl diphosphate + Isopentenyl diphosphate => Geranyl diphosphate + Diphosphate in the cytosol. Dimethylallyltranstransferase (EC 2.5.1.1), encoded by unknown genes and Streptococcus_pneumoniae_PCS8203__.RAST.CDS.312. Rhea 22411; KEGG R01658; MetaNetX MNXR97512.
- Geranyl diphosphate + Isopentenyl diphosphate => Farnesyl diphosphate + Diphosphate in the cytosol. Geranyltranstransferase (EC 2.5.1.10), encoded by unknown genes and Streptococcus_pneumoniae_PCS8203__.RAST.CDS.312. Rhea 19364; KEGG R02003; MetaNetX MNXR99634.
- Farnesyl diphosphate + Isopentenyl diphosphate => Diphosphate + trans,trans,cis-Geranylgeranyl diphosphate in the cytosol. Farnesyltranstransferase (Trans, Trans, Cis-Geranylgeranyl Diphosphate-Generating) (EC 2.5.1.-), encoded by Streptococcus_pneumoniae_PCS8203__.RAST.CDS.691. MetaNetX MNXR99666.

Genes: Streptococcus_pneumoniae_PCS8203__.RAST.CDS.312, Streptococcus_pneumoniae_PCS8203__.RAST.CDS.691